Pathway: Benzoate degradation - Exiguobacterium sp. Helios
KEGG pathway exh00362
Organism: Exiguobacterium sp. Helios (Prokaryotes > Bacteria > Bacilli > Exiguobacterium)
Genes are placed on KEGG's reference pathway by orthology. The organism may not use every step.
Only part of this genome's gene assignments is listed here.
Class: Metabolism > Xenobiotics biodegradation and metabolism

Reactions
Catechol => 2-Hydroxymuconate semialdehyde. Catechol + Oxygen <=> 2-Hydroxymuconate semialdehyde (R00816, EC 1.13.11.2). Catalysed by catechol 2,3-dioxygenase: HNY42_02890.
3-Oxoadipyl-CoA => Succinyl-CoA + Acetyl-CoA. Succinyl-CoA + Acetyl-CoA <=> CoA + 3-Oxoadipyl-CoA (R00829, EC 2.3.1.16). Catalysed by acetyl-CoA acyltransferase: HNY42_13510.
3-Oxopimeloyl-CoA => Glutaryl-CoA. 3-Oxopimeloyl-CoA + CoA <=> Glutaryl-CoA + Acetyl-CoA (R05586, EC 2.3.1.16). Catalysed by acetyl-CoA acyltransferase: HNY42_13510.
Acetoacetyl-CoA => Acetyl-CoA. 2 Acetyl-CoA <=> CoA + Acetoacetyl-CoA (R00238, EC 2.3.1.16). Catalysed by acetyl-CoA acyltransferase: HNY42_13510.
3-Sulfocatechol => 2-Hydroxymuconate. 3-Sulfocatechol + Oxygen + H2O <=> 2-Hydroxymuconate + Sulfite (R07795, EC 1.13.11.2). Catalysed by catechol 2,3-dioxygenase: HNY42_02890.
